One subsystem of 1262948.0 (lanl/friendlyNets), a genome-scale metabolic model of Roseburia sp. CAG:471: 12 reactions and 9 genes.
The model file names no subsystems; reactions are grouped by the subsystem or pathway that their identifiers have in BiGG, VMH, KEGG or MetaCyc, so a group may be only a fragment of its pathway.

reaction | equation | compartment | EC | gene rule | PMID
ATP:pantothenate 4'-phosphotransferase | PAN + ATP → ADP + H+ + 4-phosphopantothenate | cytosol | 2.7.1.33 | CDD98504.1 | -
(R)-4'-Phosphopantothenate:L-cysteine ligase | CTP + L-Cysteine + 4-phosphopantothenate → (R)-4'-Phosphopantothenoyl-L-cysteine + PPi + CMP + 2 H+ | cytosol | 6.3.2.5 | CDD98503.1 | -
N-[(R)-4'-Phosphopantothenoyl]-L-cysteine carboxy-lyase | H+ + (R)-4'-Phosphopantothenoyl-L-cysteine → CO2 + Phosphopantetheine | cytosol | 4.1.1.36 | CDD98503.1 | -
ATP:pantetheine-4'-phosphate adenylyltransferase | Phosphopantetheine + ATP → PPi + Dephospho-CoA | cytosol | 2.7.7.3 | CDD99178.1 | -
ATP:dephospho-CoA 3'-phosphotransferase | Dephospho-CoA + ATP → ADP + CoA + H+ | cytosol | 2.7.1.24 | CDD98571.1 | -
(R)-4'-Phosphopantothenate:L-cysteine ligase | ATP + L-Cysteine + 4-phosphopantothenate → PPi + AMP + 2 H+ + (R)-4'-Phosphopantothenoyl-L-cysteine | cytosol | 6.3.2.5, 6.3.2.51 | CDD98503.1 | -
ATP:pantothenate 4'-phosphotransferase | N-Pantothenoylcysteine + ATP → ADP + H+ + (R)-4'-Phosphopantothenoyl-L-cysteine | cytosol | 2.7.1.33 | CDD98504.1 | -
(R)-Pantoate:NADP+ 2-oxidoreductase | Pantoate + NADP ⇌ 2-Dehydropantoate + NADPH + H+ | cytosol | 1.1.1.169 | CDD99020.1 or CDE01415.1 | -
ATP:pantothenate 4'-phosphotransferase | Pantetheine + ATP → ADP + H+ + Phosphopantetheine | cytosol | 2.7.1.33, 2.7.1.34 | CDD98504.1 | -
CoA:apo-[acyl-carrier-protein] pantetheinephosphotransferase | CoA + apo-ACP → Adenosine 3-5-bisphosphate + ACP | cytosol | 2.7.8.-, 2.7.8.7 | - | -
2,3-Dihydroxy-3-methylbutanoate:NADP+ oxidoreductase (isomerizing) | NADPH + H+ + ALCTT → NADP + 2,3-Dihydroxy-isovalerate | cytosol | 1.1.1.86 | - | -
2,3-Dihydroxy-3-methylbutanoate hydro-lyase | 2,3-Dihydroxy-isovalerate → 3-Methyl-2-oxobutanoate + H2O | cytosol | 4.2.1.9 | CDD99035.1 or CDE00379.1 or CDD99198.1 | -

Genes: CDD98503.1, CDD99035.1, CDE00379.1, CDD99198.1, CDD98571.1, CDD99178.1, CDD98504.1, CDD99020.1, CDE01415.1

Subsystem: Pantothenate and CoA biosynthesis